2-acylglycerol O-acyltransferase 2 (gene MOGAT2, UniProt Q3SYC2, HMDBP03089, locus 11q13.5); also called Acyl-CoA:monoacylglycerol acyltransferase 2, Diacylglycerol O-acyltransferase candidate 5, Diacylglycerol acyltransferase 2-like protein 5, MGAT2, Monoacylglycerol O-acyltransferase 2, hDC5, hMGAT2 (part 25 of 49)

Organism: Homo sapiens

Associated metabolites:
TG(20:3n6/14:1(9Z)/22:5(7Z,10Z,13Z,16Z,19Z)); TG(20:3n6/14:1(9Z)/22:6(4Z,7Z,10Z,13Z,16Z,19Z)); TG(20:3n6/14:1(9Z)/O-18:0); TG(20:3n6/16:1(9Z)/20:3n6); TG(20:3n6/16:1(9Z)/20:4(5Z,8Z,11Z,14Z)); TG(20:3n6/16:1(9Z)/22:2(13Z,16Z)); TG(20:3n6/16:1(9Z)/22:4(7Z,10Z,13Z,16Z)); TG(20:3n6/16:1(9Z)/22:5(4Z,7Z,10Z,13Z,16Z)); TG(20:3n6/16:1(9Z)/18:3(9Z,12Z,15Z)); TG(20:3n6/16:1(9Z)/18:4(6Z,9Z,12Z,15Z)); TG(20:3n6/16:1(9Z)/20:4(8Z,11Z,14Z,17Z)); TG(20:3n6/16:1(9Z)/20:5(5Z,8Z,11Z,14Z,17Z)); TG(20:3n6/16:1(9Z)/22:5(7Z,10Z,13Z,16Z,19Z)); TG(20:3n6/16:1(9Z)/22:6(4Z,7Z,10Z,13Z,16Z,19Z)); TG(20:3n6/16:1(9Z)/O-18:0); TG(20:3n6/18:1(11Z)/20:3n6); TG(20:3n6/18:1(11Z)/20:4(5Z,8Z,11Z,14Z)); TG(20:3n6/18:1(11Z)/22:2(13Z,16Z)); TG(20:3n6/18:1(11Z)/22:4(7Z,10Z,13Z,16Z)); TG(20:3n6/18:1(11Z)/22:5(4Z,7Z,10Z,13Z,16Z)); TG(20:3n6/18:1(11Z)/18:3(9Z,12Z,15Z)); TG(20:3n6/18:1(11Z)/18:4(6Z,9Z,12Z,15Z)); TG(20:3n6/18:1(11Z)/20:4(8Z,11Z,14Z,17Z)); TG(20:3n6/18:1(11Z)/20:5(5Z,8Z,11Z,14Z,17Z)); TG(20:3n6/18:1(11Z)/22:5(7Z,10Z,13Z,16Z,19Z)); TG(20:3n6/18:1(11Z)/22:6(4Z,7Z,10Z,13Z,16Z,19Z)); TG(20:3n6/18:1(11Z)/O-18:0); TG(20:3n6/18:1(9Z)/20:3n6); TG(20:3n6/18:1(9Z)/20:4(5Z,8Z,11Z,14Z)); TG(20:3n6/18:1(9Z)/22:2(13Z,16Z)); TG(20:3n6/18:1(9Z)/22:4(7Z,10Z,13Z,16Z)); TG(20:3n6/18:1(9Z)/22:5(4Z,7Z,10Z,13Z,16Z)); TG(20:3n6/18:1(9Z)/18:3(9Z,12Z,15Z)); TG(20:3n6/18:1(9Z)/18:4(6Z,9Z,12Z,15Z)); TG(20:3n6/18:1(9Z)/20:4(8Z,11Z,14Z,17Z)); TG(20:3n6/18:1(9Z)/20:5(5Z,8Z,11Z,14Z,17Z)); TG(20:3n6/18:1(9Z)/22:5(7Z,10Z,13Z,16Z,19Z)); TG(20:3n6/18:1(9Z)/22:6(4Z,7Z,10Z,13Z,16Z,19Z)); TG(20:3n6/18:1(9Z)/O-18:0); TG(20:3n6/20:1(11Z)/20:3n6); TG(20:3n6/20:1(11Z)/20:4(5Z,8Z,11Z,14Z)); TG(20:3n6/20:1(11Z)/22:2(13Z,16Z)); TG(20:3n6/20:1(11Z)/22:4(7Z,10Z,13Z,16Z)); TG(20:3n6/20:1(11Z)/22:5(4Z,7Z,10Z,13Z,16Z)); TG(20:3n6/20:1(11Z)/18:3(9Z,12Z,15Z)); TG(20:3n6/20:1(11Z)/18:4(6Z,9Z,12Z,15Z)); TG(20:3n6/20:1(11Z)/20:4(8Z,11Z,14Z,17Z)); TG(20:3n6/20:1(11Z)/20:5(5Z,8Z,11Z,14Z,17Z)); TG(20:3n6/20:1(11Z)/22:5(7Z,10Z,13Z,16Z,19Z)); TG(20:3n6/20:1(11Z)/22:6(4Z,7Z,10Z,13Z,16Z,19Z)); TG(20:3n6/20:1(11Z)/O-18:0); TG(20:3n6/20:3(5Z,8Z,11Z)/20:3n6); TG(20:3n6/20:3(5Z,8Z,11Z)/20:4(5Z,8Z,11Z,14Z)); TG(20:3n6/20:3(5Z,8Z,11Z)/22:2(13Z,16Z)); TG(20:3n6/20:3(5Z,8Z,11Z)/22:4(7Z,10Z,13Z,16Z)); TG(20:3n6/20:3(5Z,8Z,11Z)/22:5(4Z,7Z,10Z,13Z,16Z)); TG(20:3n6/20:3(5Z,8Z,11Z)/18:3(9Z,12Z,15Z)); TG(20:3n6/20:3(5Z,8Z,11Z)/18:4(6Z,9Z,12Z,15Z)); TG(20:3n6/20:3(5Z,8Z,11Z)/20:4(8Z,11Z,14Z,17Z)); TG(20:3n6/20:3(5Z,8Z,11Z)/20:5(5Z,8Z,11Z,14Z,17Z)); TG(20:3n6/20:3(5Z,8Z,11Z)/22:5(7Z,10Z,13Z,16Z,19Z)); TG(20:3n6/20:3(5Z,8Z,11Z)/22:6(4Z,7Z,10Z,13Z,16Z,19Z)); TG(20:3n6/20:3(5Z,8Z,11Z)/O-18:0); TG(20:3n6/22:1(13Z)/20:3n6); TG(20:3n6/22:1(13Z)/20:4(5Z,8Z,11Z,14Z)); TG(20:3n6/22:1(13Z)/22:2(13Z,16Z)); TG(20:3n6/22:1(13Z)/22:4(7Z,10Z,13Z,16Z)); TG(20:3n6/22:1(13Z)/22:5(4Z,7Z,10Z,13Z,16Z)); TG(20:3n6/22:1(13Z)/18:3(9Z,12Z,15Z)); TG(20:3n6/22:1(13Z)/18:4(6Z,9Z,12Z,15Z)); TG(20:3n6/22:1(13Z)/20:4(8Z,11Z,14Z,17Z)); TG(20:3n6/22:1(13Z)/20:5(5Z,8Z,11Z,14Z,17Z)); TG(20:3n6/22:1(13Z)/22:5(7Z,10Z,13Z,16Z,19Z)); TG(20:3n6/22:1(13Z)/22:6(4Z,7Z,10Z,13Z,16Z,19Z)); TG(20:3n6/22:1(13Z)/O-18:0); TG(20:3n6/24:1(15Z)/20:3n6); TG(20:3n6/24:1(15Z)/20:4(5Z,8Z,11Z,14Z)); TG(20:3n6/24:1(15Z)/22:2(13Z,16Z)); TG(20:3n6/24:1(15Z)/22:4(7Z,10Z,13Z,16Z)); TG(20:3n6/24:1(15Z)/22:5(4Z,7Z,10Z,13Z,16Z)); TG(20:3n6/24:1(15Z)/18:3(9Z,12Z,15Z)); TG(20:3n6/24:1(15Z)/18:4(6Z,9Z,12Z,15Z)); TG(20:3n6/24:1(15Z)/20:4(8Z,11Z,14Z,17Z)); TG(20:3n6/24:1(15Z)/20:5(5Z,8Z,11Z,14Z,17Z)); TG(20:3n6/24:1(15Z)/22:5(7Z,10Z,13Z,16Z,19Z)); TG(20:3n6/24:1(15Z)/22:6(4Z,7Z,10Z,13Z,16Z,19Z)); TG(20:3n6/24:1(15Z)/O-18:0); TG(20:3n6/18:2(9Z,12Z)/20:3n6); TG(20:3n6/18:2(9Z,12Z)/20:4(5Z,8Z,11Z,14Z)); TG(20:3n6/18:2(9Z,12Z)/22:2(13Z,16Z)); TG(20:3n6/18:2(9Z,12Z)/22:4(7Z,10Z,13Z,16Z)); TG(20:3n6/18:2(9Z,12Z)/22:5(4Z,7Z,10Z,13Z,16Z)); TG(20:3n6/18:2(9Z,12Z)/18:3(9Z,12Z,15Z)); TG(20:3n6/18:2(9Z,12Z)/18:4(6Z,9Z,12Z,15Z)); TG(20:3n6/18:2(9Z,12Z)/20:4(8Z,11Z,14Z,17Z)); TG(20:3n6/18:2(9Z,12Z)/20:5(5Z,8Z,11Z,14Z,17Z)); TG(20:3n6/18:2(9Z,12Z)/22:5(7Z,10Z,13Z,16Z,19Z)); TG(20:3n6/18:2(9Z,12Z)/22:6(4Z,7Z,10Z,13Z,16Z,19Z)); TG(20:3n6/18:2(9Z,12Z)/O-18:0); TG(20:3n6/18:3(6Z,9Z,12Z)/20:3n6); TG(20:3n6/18:3(6Z,9Z,12Z)/20:4(5Z,8Z,11Z,14Z)); TG(20:3n6/18:3(6Z,9Z,12Z)/22:2(13Z,16Z)); TG(20:3n6/18:3(6Z,9Z,12Z)/22:4(7Z,10Z,13Z,16Z)); TG(20:3n6/18:3(6Z,9Z,12Z)/22:5(4Z,7Z,10Z,13Z,16Z)); TG(20:3n6/18:3(6Z,9Z,12Z)/18:3(9Z,12Z,15Z)); TG(20:3n6/18:3(6Z,9Z,12Z)/18:4(6Z,9Z,12Z,15Z)); TG(20:3n6/18:3(6Z,9Z,12Z)/20:4(8Z,11Z,14Z,17Z)); TG(20:3n6/18:3(6Z,9Z,12Z)/20:5(5Z,8Z,11Z,14Z,17Z)); TG(20:3n6/18:3(6Z,9Z,12Z)/22:5(7Z,10Z,13Z,16Z,19Z)); TG(20:3n6/18:3(6Z,9Z,12Z)/22:6(4Z,7Z,10Z,13Z,16Z,19Z)); TG(20:3n6/18:3(6Z,9Z,12Z)/O-18:0); TG(20:3n6/20:2n6/20:3n6); TG(20:3n6/20:2n6/20:4(5Z,8Z,11Z,14Z)); TG(20:3n6/20:2n6/22:2(13Z,16Z)); TG(20:3n6/20:2n6/22:4(7Z,10Z,13Z,16Z)); TG(20:3n6/20:2n6/22:5(4Z,7Z,10Z,13Z,16Z)); TG(20:3n6/20:2n6/18:3(9Z,12Z,15Z)); TG(20:3n6/20:2n6/18:4(6Z,9Z,12Z,15Z)); TG(20:3n6/20:2n6/20:4(8Z,11Z,14Z,17Z)); TG(20:3n6/20:2n6/20:5(5Z,8Z,11Z,14Z,17Z)); TG(20:3n6/20:2n6/22:5(7Z,10Z,13Z,16Z,19Z)); TG(20:3n6/20:2n6/22:6(4Z,7Z,10Z,13Z,16Z,19Z)); TG(20:3n6/20:2n6/O-18:0); TG(20:3n6/20:3n6/20:3n6); TG(20:3n6/20:3n6/20:4(5Z,8Z,11Z,14Z)); TG(20:3n6/20:3n6/22:2(13Z,16Z)); TG(20:3n6/20:3n6/22:4(7Z,10Z,13Z,16Z)); TG(20:3n6/20:3n6/22:5(4Z,7Z,10Z,13Z,16Z)); TG(20:3n6/20:3n6/18:3(9Z,12Z,15Z)); TG(20:3n6/20:3n6/18:4(6Z,9Z,12Z,15Z)); TG(20:3n6/20:3n6/20:4(8Z,11Z,14Z,17Z)); TG(20:3n6/20:3n6/20:5(5Z,8Z,11Z,14Z,17Z)); TG(20:3n6/20:3n6/22:5(7Z,10Z,13Z,16Z,19Z)); TG(20:3n6/20:3n6/22:6(4Z,7Z,10Z,13Z,16Z,19Z)); TG(20:3n6/20:3n6/O-18:0); TG(20:3n6/20:4(5Z,8Z,11Z,14Z)/20:3n6); TG(20:3n6/20:4(5Z,8Z,11Z,14Z)/20:4(5Z,8Z,11Z,14Z)); TG(20:3n6/20:4(5Z,8Z,11Z,14Z)/22:2(13Z,16Z)); TG(20:3n6/20:4(5Z,8Z,11Z,14Z)/22:4(7Z,10Z,13Z,16Z)); TG(20:3n6/20:4(5Z,8Z,11Z,14Z)/22:5(4Z,7Z,10Z,13Z,16Z)); TG(20:3n6/20:4(5Z,8Z,11Z,14Z)/18:3(9Z,12Z,15Z)); TG(20:3n6/20:4(5Z,8Z,11Z,14Z)/18:4(6Z,9Z,12Z,15Z)); TG(20:3n6/20:4(5Z,8Z,11Z,14Z)/20:4(8Z,11Z,14Z,17Z)); TG(20:3n6/20:4(5Z,8Z,11Z,14Z)/20:5(5Z,8Z,11Z,14Z,17Z)); TG(20:3n6/20:4(5Z,8Z,11Z,14Z)/22:5(7Z,10Z,13Z,16Z,19Z)); TG(20:3n6/20:4(5Z,8Z,11Z,14Z)/22:6(4Z,7Z,10Z,13Z,16Z,19Z)); TG(20:3n6/20:4(5Z,8Z,11Z,14Z)/O-18:0); TG(20:3n6/22:2(13Z,16Z)/20:3n6); TG(20:3n6/22:2(13Z,16Z)/20:4(5Z,8Z,11Z,14Z)); TG(20:3n6/22:2(13Z,16Z)/22:2(13Z,16Z)); TG(20:3n6/22:2(13Z,16Z)/22:4(7Z,10Z,13Z,16Z)); TG(20:3n6/22:2(13Z,16Z)/22:5(4Z,7Z,10Z,13Z,16Z)); TG(20:3n6/22:2(13Z,16Z)/18:3(9Z,12Z,15Z)); TG(20:3n6/22:2(13Z,16Z)/18:4(6Z,9Z,12Z,15Z)); TG(20:3n6/22:2(13Z,16Z)/20:4(8Z,11Z,14Z,17Z)); TG(20:3n6/22:2(13Z,16Z)/20:5(5Z,8Z,11Z,14Z,17Z)); TG(20:3n6/22:2(13Z,16Z)/22:5(7Z,10Z,13Z,16Z,19Z)); TG(20:3n6/22:2(13Z,16Z)/22:6(4Z,7Z,10Z,13Z,16Z,19Z)); TG(20:3n6/22:2(13Z,16Z)/O-18:0); TG(20:3n6/22:4(7Z,10Z,13Z,16Z)/20:3n6); TG(20:3n6/22:4(7Z,10Z,13Z,16Z)/20:4(5Z,8Z,11Z,14Z)); TG(20:3n6/22:4(7Z,10Z,13Z,16Z)/22:2(13Z,16Z)); TG(20:3n6/22:4(7Z,10Z,13Z,16Z)/22:4(7Z,10Z,13Z,16Z)); TG(20:3n6/22:4(7Z,10Z,13Z,16Z)/22:5(4Z,7Z,10Z,13Z,16Z)); TG(20:3n6/22:4(7Z,10Z,13Z,16Z)/18:3(9Z,12Z,15Z)); TG(20:3n6/22:4(7Z,10Z,13Z,16Z)/18:4(6Z,9Z,12Z,15Z)); TG(20:3n6/22:4(7Z,10Z,13Z,16Z)/20:4(8Z,11Z,14Z,17Z)); TG(20:3n6/22:4(7Z,10Z,13Z,16Z)/20:5(5Z,8Z,11Z,14Z,17Z)); TG(20:3n6/22:4(7Z,10Z,13Z,16Z)/22:5(7Z,10Z,13Z,16Z,19Z)); TG(20:3n6/22:4(7Z,10Z,13Z,16Z)/22:6(4Z,7Z,10Z,13Z,16Z,19Z)); TG(20:3n6/22:4(7Z,10Z,13Z,16Z)/O-18:0); TG(20:3n6/22:5(4Z,7Z,10Z,13Z,16Z)/20:3n6); TG(20:3n6/22:5(4Z,7Z,10Z,13Z,16Z)/20:4(5Z,8Z,11Z,14Z)); TG(20:3n6/22:5(4Z,7Z,10Z,13Z,16Z)/22:2(13Z,16Z)); TG(20:3n6/22:5(4Z,7Z,10Z,13Z,16Z)/22:4(7Z,10Z,13Z,16Z)); TG(20:3n6/22:5(4Z,7Z,10Z,13Z,16Z)/22:5(4Z,7Z,10Z,13Z,16Z)); TG(20:3n6/22:5(4Z,7Z,10Z,13Z,16Z)/18:3(9Z,12Z,15Z)); TG(20:3n6/22:5(4Z,7Z,10Z,13Z,16Z)/18:4(6Z,9Z,12Z,15Z)); TG(20:3n6/22:5(4Z,7Z,10Z,13Z,16Z)/20:4(8Z,11Z,14Z,17Z)); TG(20:3n6/22:5(4Z,7Z,10Z,13Z,16Z)/20:5(5Z,8Z,11Z,14Z,17Z)); TG(20:3n6/22:5(4Z,7Z,10Z,13Z,16Z)/22:5(7Z,10Z,13Z,16Z,19Z)); TG(20:3n6/22:5(4Z,7Z,10Z,13Z,16Z)/22:6(4Z,7Z,10Z,13Z,16Z,19Z)); TG(20:3n6/22:5(4Z,7Z,10Z,13Z,16Z)/O-18:0); TG(20:3n6/18:3(9Z,12Z,15Z)/20:3n6); TG(20:3n6/18:3(9Z,12Z,15Z)/20:4(5Z,8Z,11Z,14Z)); TG(20:3n6/18:3(9Z,12Z,15Z)/22:2(13Z,16Z)); TG(20:3n6/18:3(9Z,12Z,15Z)/22:4(7Z,10Z,13Z,16Z)); TG(20:3n6/18:3(9Z,12Z,15Z)/22:5(4Z,7Z,10Z,13Z,16Z)); TG(20:3n6/18:3(9Z,12Z,15Z)/18:3(9Z,12Z,15Z)); TG(20:3n6/18:3(9Z,12Z,15Z)/18:4(6Z,9Z,12Z,15Z)); TG(20:3n6/18:3(9Z,12Z,15Z)/20:4(8Z,11Z,14Z,17Z)); TG(20:3n6/18:3(9Z,12Z,15Z)/20:5(5Z,8Z,11Z,14Z,17Z)); TG(20:3n6/18:3(9Z,12Z,15Z)/22:5(7Z,10Z,13Z,16Z,19Z)); TG(20:3n6/18:3(9Z,12Z,15Z)/22:6(4Z,7Z,10Z,13Z,16Z,19Z)); TG(20:3n6/18:3(9Z,12Z,15Z)/O-18:0); TG(20:3n6/18:4(6Z,9Z,12Z,15Z)/20:3n6); TG(20:3n6/18:4(6Z,9Z,12Z,15Z)/20:4(5Z,8Z,11Z,14Z)); TG(20:3n6/18:4(6Z,9Z,12Z,15Z)/22:2(13Z,16Z)); TG(20:3n6/18:4(6Z,9Z,12Z,15Z)/22:4(7Z,10Z,13Z,16Z)); TG(20:3n6/18:4(6Z,9Z,12Z,15Z)/22:5(4Z,7Z,10Z,13Z,16Z)); TG(20:3n6/18:4(6Z,9Z,12Z,15Z)/18:3(9Z,12Z,15Z)); TG(20:3n6/18:4(6Z,9Z,12Z,15Z)/18:4(6Z,9Z,12Z,15Z)); TG(20:3n6/18:4(6Z,9Z,12Z,15Z)/20:4(8Z,11Z,14Z,17Z)); TG(20:3n6/18:4(6Z,9Z,12Z,15Z)/20:5(5Z,8Z,11Z,14Z,17Z)); TG(20:3n6/18:4(6Z,9Z,12Z,15Z)/22:5(7Z,10Z,13Z,16Z,19Z)); TG(20:3n6/18:4(6Z,9Z,12Z,15Z)/22:6(4Z,7Z,10Z,13Z,16Z,19Z)); TG(20:3n6/18:4(6Z,9Z,12Z,15Z)/O-18:0); TG(20:3n6/20:4(8Z,11Z,14Z,17Z)/20:3n6); TG(20:3n6/20:4(8Z,11Z,14Z,17Z)/20:4(5Z,8Z,11Z,14Z)); TG(20:3n6/20:4(8Z,11Z,14Z,17Z)/22:2(13Z,16Z)); TG(20:3n6/20:4(8Z,11Z,14Z,17Z)/22:4(7Z,10Z,13Z,16Z)); TG(20:3n6/20:4(8Z,11Z,14Z,17Z)/22:5(4Z,7Z,10Z,13Z,16Z)); TG(20:3n6/20:4(8Z,11Z,14Z,17Z)/18:3(9Z,12Z,15Z)); TG(20:3n6/20:4(8Z,11Z,14Z,17Z)/18:4(6Z,9Z,12Z,15Z)); TG(20:3n6/20:4(8Z,11Z,14Z,17Z)/20:4(8Z,11Z,14Z,17Z)); TG(20:3n6/20:4(8Z,11Z,14Z,17Z)/20:5(5Z,8Z,11Z,14Z,17Z)); TG(20:3n6/20:4(8Z,11Z,14Z,17Z)/22:5(7Z,10Z,13Z,16Z,19Z)); TG(20:3n6/20:4(8Z,11Z,14Z,17Z)/22:6(4Z,7Z,10Z,13Z,16Z,19Z)); TG(20:3n6/20:4(8Z,11Z,14Z,17Z)/O-18:0); TG(20:3n6/20:5(5Z,8Z,11Z,14Z,17Z)/20:3n6); TG(20:3n6/20:5(5Z,8Z,11Z,14Z,17Z)/20:4(5Z,8Z,11Z,14Z)); TG(20:3n6/20:5(5Z,8Z,11Z,14Z,17Z)/22:2(13Z,16Z)); TG(20:3n6/20:5(5Z,8Z,11Z,14Z,17Z)/22:4(7Z,10Z,13Z,16Z)); TG(20:3n6/20:5(5Z,8Z,11Z,14Z,17Z)/22:5(4Z,7Z,10Z,13Z,16Z)); TG(20:3n6/20:5(5Z,8Z,11Z,14Z,17Z)/18:3(9Z,12Z,15Z)); TG(20:3n6/20:5(5Z,8Z,11Z,14Z,17Z)/18:4(6Z,9Z,12Z,15Z)); TG(20:3n6/20:5(5Z,8Z,11Z,14Z,17Z)/20:4(8Z,11Z,14Z,17Z)); TG(20:3n6/20:5(5Z,8Z,11Z,14Z,17Z)/20:5(5Z,8Z,11Z,14Z,17Z)); TG(20:3n6/20:5(5Z,8Z,11Z,14Z,17Z)/22:5(7Z,10Z,13Z,16Z,19Z)); TG(20:3n6/20:5(5Z,8Z,11Z,14Z,17Z)/22:6(4Z,7Z,10Z,13Z,16Z,19Z)); TG(20:3n6/20:5(5Z,8Z,11Z,14Z,17Z)/O-18:0); TG(20:3n6/22:5(7Z,10Z,13Z,16Z,19Z)/20:3n6); TG(20:3n6/22:5(7Z,10Z,13Z,16Z,19Z)/20:4(5Z,8Z,11Z,14Z)); TG(20:3n6/22:5(7Z,10Z,13Z,16Z,19Z)/22:2(13Z,16Z)); TG(20:3n6/22:5(7Z,10Z,13Z,16Z,19Z)/22:4(7Z,10Z,13Z,16Z)); TG(20:3n6/22:5(7Z,10Z,13Z,16Z,19Z)/22:5(4Z,7Z,10Z,13Z,16Z)); TG(20:3n6/22:5(7Z,10Z,13Z,16Z,19Z)/18:3(9Z,12Z,15Z)); TG(20:3n6/22:5(7Z,10Z,13Z,16Z,19Z)/18:4(6Z,9Z,12Z,15Z)); TG(20:3n6/22:5(7Z,10Z,13Z,16Z,19Z)/20:4(8Z,11Z,14Z,17Z)); TG(20:3n6/22:5(7Z,10Z,13Z,16Z,19Z)/20:5(5Z,8Z,11Z,14Z,17Z)); TG(20:3n6/22:5(7Z,10Z,13Z,16Z,19Z)/22:5(7Z,10Z,13Z,16Z,19Z)); TG(20:3n6/22:5(7Z,10Z,13Z,16Z,19Z)/22:6(4Z,7Z,10Z,13Z,16Z,19Z)); TG(20:3n6/22:5(7Z,10Z,13Z,16Z,19Z)/O-18:0); TG(20:3n6/22:6(4Z,7Z,10Z,13Z,16Z,19Z)/20:3n6); TG(20:3n6/22:6(4Z,7Z,10Z,13Z,16Z,19Z)/20:4(5Z,8Z,11Z,14Z)); TG(20:3n6/22:6(4Z,7Z,10Z,13Z,16Z,19Z)/22:2(13Z,16Z)); TG(20:3n6/22:6(4Z,7Z,10Z,13Z,16Z,19Z)/22:4(7Z,10Z,13Z,16Z)); TG(20:3n6/22:6(4Z,7Z,10Z,13Z,16Z,19Z)/22:5(4Z,7Z,10Z,13Z,16Z)); TG(20:3n6/22:6(4Z,7Z,10Z,13Z,16Z,19Z)/18:3(9Z,12Z,15Z)); TG(20:3n6/22:6(4Z,7Z,10Z,13Z,16Z,19Z)/18:4(6Z,9Z,12Z,15Z)); TG(20:3n6/22:6(4Z,7Z,10Z,13Z,16Z,19Z)/20:4(8Z,11Z,14Z,17Z)); TG(20:3n6/22:6(4Z,7Z,10Z,13Z,16Z,19Z)/20:5(5Z,8Z,11Z,14Z,17Z)); TG(20:3n6/22:6(4Z,7Z,10Z,13Z,16Z,19Z)/22:5(7Z,10Z,13Z,16Z,19Z)); TG(20:3n6/22:6(4Z,7Z,10Z,13Z,16Z,19Z)/22:6(4Z,7Z,10Z,13Z,16Z,19Z)); TG(20:3n6/22:6(4Z,7Z,10Z,13Z,16Z,19Z)/O-18:0); TG(20:3n6/O-18:0/20:3n6); TG(20:3n6/O-18:0/20:4(5Z,8Z,11Z,14Z)); TG(20:3n6/O-18:0/22:2(13Z,16Z)); TG(20:3n6/O-18:0/22:4(7Z,10Z,13Z,16Z)); TG(20:3n6/O-18:0/22:5(4Z,7Z,10Z,13Z,16Z)); TG(20:3n6/O-18:0/18:3(9Z,12Z,15Z)); TG(20:3n6/O-18:0/18:4(6Z,9Z,12Z,15Z)); TG(20:3n6/O-18:0/20:4(8Z,11Z,14Z,17Z)); TG(20:3n6/O-18:0/20:5(5Z,8Z,11Z,14Z,17Z)); TG(20:3n6/O-18:0/22:5(7Z,10Z,13Z,16Z,19Z)); TG(20:3n6/O-18:0/22:6(4Z,7Z,10Z,13Z,16Z,19Z)); TG(20:4(5Z,8Z,11Z,14Z)/14:0/22:2(13Z,16Z)); TG(20:4(5Z,8Z,11Z,14Z)/14:0/22:4(7Z,10Z,13Z,16Z)); TG(20:4(5Z,8Z,11Z,14Z)/14:0/22:5(4Z,7Z,10Z,13Z,16Z)); TG(20:4(5Z,8Z,11Z,14Z)/14:0/18:4(6Z,9Z,12Z,15Z)); TG(20:4(5Z,8Z,11Z,14Z)/14:0/20:4(8Z,11Z,14Z,17Z)); TG(20:4(5Z,8Z,11Z,14Z)/14:0/20:5(5Z,8Z,11Z,14Z,17Z)); TG(20:4(5Z,8Z,11Z,14Z)/14:0/22:5(7Z,10Z,13Z,16Z,19Z)); TG(20:4(5Z,8Z,11Z,14Z)/14:0/22:6(4Z,7Z,10Z,13Z,16Z,19Z)); TG(20:4(5Z,8Z,11Z,14Z)/14:0/O-18:0); TG(20:4(5Z,8Z,11Z,14Z)/15:0/20:4(5Z,8Z,11Z,14Z)); TG(20:4(5Z,8Z,11Z,14Z)/15:0/22:2(13Z,16Z)); TG(20:4(5Z,8Z,11Z,14Z)/15:0/22:4(7Z,10Z,13Z,16Z)); TG(20:4(5Z,8Z,11Z,14Z)/15:0/22:5(4Z,7Z,10Z,13Z,16Z)); TG(20:4(5Z,8Z,11Z,14Z)/15:0/18:3(9Z,12Z,15Z)); TG(20:4(5Z,8Z,11Z,14Z)/15:0/18:4(6Z,9Z,12Z,15Z)); TG(20:4(5Z,8Z,11Z,14Z)/15:0/20:4(8Z,11Z,14Z,17Z)); TG(20:4(5Z,8Z,11Z,14Z)/15:0/20:5(5Z,8Z,11Z,14Z,17Z)); TG(20:4(5Z,8Z,11Z,14Z)/15:0/22:5(7Z,10Z,13Z,16Z,19Z)); TG(20:4(5Z,8Z,11Z,14Z)/15:0/22:6(4Z,7Z,10Z,13Z,16Z,19Z)); TG(20:4(5Z,8Z,11Z,14Z)/15:0/O-18:0); TG(20:4(5Z,8Z,11Z,14Z)/16:0/20:4(5Z,8Z,11Z,14Z)); TG(20:4(5Z,8Z,11Z,14Z)/16:0/22:2(13Z,16Z)); TG(20:4(5Z,8Z,11Z,14Z)/16:0/22:4(7Z,10Z,13Z,16Z)); TG(20:4(5Z,8Z,11Z,14Z)/16:0/22:5(4Z,7Z,10Z,13Z,16Z)); TG(20:4(5Z,8Z,11Z,14Z)/16:0/18:4(6Z,9Z,12Z,15Z)); TG(20:4(5Z,8Z,11Z,14Z)/16:0/20:4(8Z,11Z,14Z,17Z)); TG(20:4(5Z,8Z,11Z,14Z)/16:0/20:5(5Z,8Z,11Z,14Z,17Z)); TG(20:4(5Z,8Z,11Z,14Z)/16:0/22:5(7Z,10Z,13Z,16Z,19Z)); TG(20:4(5Z,8Z,11Z,14Z)/16:0/O-18:0); TG(20:4(5Z,8Z,11Z,14Z)/18:0/20:4(5Z,8Z,11Z,14Z)); TG(20:4(5Z,8Z,11Z,14Z)/18:0/22:2(13Z,16Z)); TG(20:4(5Z,8Z,11Z,14Z)/18:0/22:4(7Z,10Z,13Z,16Z)); TG(20:4(5Z,8Z,11Z,14Z)/18:0/22:5(4Z,7Z,10Z,13Z,16Z)); TG(20:4(5Z,8Z,11Z,14Z)/18:0/18:4(6Z,9Z,12Z,15Z)); TG(20:4(5Z,8Z,11Z,14Z)/18:0/20:4(8Z,11Z,14Z,17Z)); TG(20:4(5Z,8Z,11Z,14Z)/18:0/20:5(5Z,8Z,11Z,14Z,17Z)); TG(20:4(5Z,8Z,11Z,14Z)/18:0/22:5(7Z,10Z,13Z,16Z,19Z)); TG(20:4(5Z,8Z,11Z,14Z)/18:0/22:6(4Z,7Z,10Z,13Z,16Z,19Z)); TG(20:4(5Z,8Z,11Z,14Z)/18:0/O-18:0); TG(20:4(5Z,8Z,11Z,14Z)/20:0/20:4(5Z,8Z,11Z,14Z)); TG(20:4(5Z,8Z,11Z,14Z)/20:0/22:2(13Z,16Z)); TG(20:4(5Z,8Z,11Z,14Z)/20:0/22:4(7Z,10Z,13Z,16Z)); TG(20:4(5Z,8Z,11Z,14Z)/20:0/22:5(4Z,7Z,10Z,13Z,16Z)); TG(20:4(5Z,8Z,11Z,14Z)/20:0/18:3(9Z,12Z,15Z)); TG(20:4(5Z,8Z,11Z,14Z)/20:0/18:4(6Z,9Z,12Z,15Z)); TG(20:4(5Z,8Z,11Z,14Z)/20:0/20:4(8Z,11Z,14Z,17Z)); TG(20:4(5Z,8Z,11Z,14Z)/20:0/20:5(5Z,8Z,11Z,14Z,17Z)); TG(20:4(5Z,8Z,11Z,14Z)/20:0/22:5(7Z,10Z,13Z,16Z,19Z)); TG(20:4(5Z,8Z,11Z,14Z)/20:0/22:6(4Z,7Z,10Z,13Z,16Z,19Z)); TG(20:4(5Z,8Z,11Z,14Z)/20:0/O-18:0); TG(20:4(5Z,8Z,11Z,14Z)/22:0/20:4(5Z,8Z,11Z,14Z)); TG(20:4(5Z,8Z,11Z,14Z)/22:0/22:2(13Z,16Z)); TG(20:4(5Z,8Z,11Z,14Z)/22:0/22:4(7Z,10Z,13Z,16Z)); TG(20:4(5Z,8Z,11Z,14Z)/22:0/22:5(4Z,7Z,10Z,13Z,16Z)); TG(20:4(5Z,8Z,11Z,14Z)/22:0/18:3(9Z,12Z,15Z)); TG(20:4(5Z,8Z,11Z,14Z)/22:0/18:4(6Z,9Z,12Z,15Z)); TG(20:4(5Z,8Z,11Z,14Z)/22:0/20:4(8Z,11Z,14Z,17Z)); TG(20:4(5Z,8Z,11Z,14Z)/22:0/20:5(5Z,8Z,11Z,14Z,17Z)); TG(20:4(5Z,8Z,11Z,14Z)/22:0/22:5(7Z,10Z,13Z,16Z,19Z)); TG(20:4(5Z,8Z,11Z,14Z)/22:0/22:6(4Z,7Z,10Z,13Z,16Z,19Z)); TG(20:4(5Z,8Z,11Z,14Z)/22:0/O-18:0); TG(20:4(5Z,8Z,11Z,14Z)/24:0/20:4(5Z,8Z,11Z,14Z)); TG(20:4(5Z,8Z,11Z,14Z)/24:0/22:2(13Z,16Z)); TG(20:4(5Z,8Z,11Z,14Z)/24:0/22:4(7Z,10Z,13Z,16Z)); TG(20:4(5Z,8Z,11Z,14Z)/24:0/22:5(4Z,7Z,10Z,13Z,16Z)); TG(20:4(5Z,8Z,11Z,14Z)/24:0/18:3(9Z,12Z,15Z)); TG(20:4(5Z,8Z,11Z,14Z)/24:0/18:4(6Z,9Z,12Z,15Z)); TG(20:4(5Z,8Z,11Z,14Z)/24:0/20:4(8Z,11Z,14Z,17Z)); TG(20:4(5Z,8Z,11Z,14Z)/24:0/20:5(5Z,8Z,11Z,14Z,17Z)); TG(20:4(5Z,8Z,11Z,14Z)/24:0/22:5(7Z,10Z,13Z,16Z,19Z)); TG(20:4(5Z,8Z,11Z,14Z)/24:0/22:6(4Z,7Z,10Z,13Z,16Z,19Z)); TG(20:4(5Z,8Z,11Z,14Z)/24:0/O-18:0); TG(20:4(5Z,8Z,11Z,14Z)/14:1(9Z)/20:4(5Z,8Z,11Z,14Z)); TG(20:4(5Z,8Z,11Z,14Z)/14:1(9Z)/22:2(13Z,16Z)); TG(20:4(5Z,8Z,11Z,14Z)/14:1(9Z)/22:4(7Z,10Z,13Z,16Z)); TG(20:4(5Z,8Z,11Z,14Z)/14:1(9Z)/22:5(4Z,7Z,10Z,13Z,16Z)); TG(20:4(5Z,8Z,11Z,14Z)/14:1(9Z)/18:3(9Z,12Z,15Z)); TG(20:4(5Z,8Z,11Z,14Z)/14:1(9Z)/18:4(6Z,9Z,12Z,15Z)); TG(20:4(5Z,8Z,11Z,14Z)/14:1(9Z)/20:4(8Z,11Z,14Z,17Z)); TG(20:4(5Z,8Z,11Z,14Z)/14:1(9Z)/20:5(5Z,8Z,11Z,14Z,17Z)); TG(20:4(5Z,8Z,11Z,14Z)/14:1(9Z)/22:5(7Z,10Z,13Z,16Z,19Z)); TG(20:4(5Z,8Z,11Z,14Z)/14:1(9Z)/22:6(4Z,7Z,10Z,13Z,16Z,19Z)); TG(20:4(5Z,8Z,11Z,14Z)/14:1(9Z)/O-18:0); TG(20:4(5Z,8Z,11Z,14Z)/16:1(9Z)/20:4(5Z,8Z,11Z,14Z)); TG(20:4(5Z,8Z,11Z,14Z)/16:1(9Z)/22:2(13Z,16Z)); TG(20:4(5Z,8Z,11Z,14Z)/16:1(9Z)/22:4(7Z,10Z,13Z,16Z)); TG(20:4(5Z,8Z,11Z,14Z)/16:1(9Z)/22:5(4Z,7Z,10Z,13Z,16Z)); TG(20:4(5Z,8Z,11Z,14Z)/16:1(9Z)/18:3(9Z,12Z,15Z)); TG(20:4(5Z,8Z,11Z,14Z)/16:1(9Z)/18:4(6Z,9Z,12Z,15Z)); TG(20:4(5Z,8Z,11Z,14Z)/16:1(9Z)/20:4(8Z,11Z,14Z,17Z)); TG(20:4(5Z,8Z,11Z,14Z)/16:1(9Z)/20:5(5Z,8Z,11Z,14Z,17Z)); TG(20:4(5Z,8Z,11Z,14Z)/16:1(9Z)/22:5(7Z,10Z,13Z,16Z,19Z)); TG(20:4(5Z,8Z,11Z,14Z)/16:1(9Z)/22:6(4Z,7Z,10Z,13Z,16Z,19Z)); TG(20:4(5Z,8Z,11Z,14Z)/16:1(9Z)/O-18:0); TG(20:4(5Z,8Z,11Z,14Z)/18:1(11Z)/22:2(13Z,16Z)); TG(20:4(5Z,8Z,11Z,14Z)/18:1(11Z)/22:4(7Z,10Z,13Z,16Z)); TG(20:4(5Z,8Z,11Z,14Z)/18:1(11Z)/22:5(4Z,7Z,10Z,13Z,16Z)); TG(20:4(5Z,8Z,11Z,14Z)/18:1(11Z)/18:3(9Z,12Z,15Z)); TG(20:4(5Z,8Z,11Z,14Z)/18:1(11Z)/18:4(6Z,9Z,12Z,15Z)); TG(20:4(5Z,8Z,11Z,14Z)/18:1(11Z)/20:4(8Z,11Z,14Z,17Z)); TG(20:4(5Z,8Z,11Z,14Z)/18:1(11Z)/20:5(5Z,8Z,11Z,14Z,17Z)); TG(20:4(5Z,8Z,11Z,14Z)/18:1(11Z)/22:5(7Z,10Z,13Z,16Z,19Z)); TG(20:4(5Z,8Z,11Z,14Z)/18:1(11Z)/22:6(4Z,7Z,10Z,13Z,16Z,19Z)); TG(20:4(5Z,8Z,11Z,14Z)/18:1(11Z)/O-18:0); TG(20:4(5Z,8Z,11Z,14Z)/18:1(9Z)/20:4(5Z,8Z,11Z,14Z)); TG(20:4(5Z,8Z,11Z,14Z)/18:1(9Z)/22:2(13Z,16Z)); TG(20:4(5Z,8Z,11Z,14Z)/18:1(9Z)/22:4(7Z,10Z,13Z,16Z)); TG(20:4(5Z,8Z,11Z,14Z)/18:1(9Z)/22:5(4Z,7Z,10Z,13Z,16Z)); TG(20:4(5Z,8Z,11Z,14Z)/18:1(9Z)/18:4(6Z,9Z,12Z,15Z)); TG(20:4(5Z,8Z,11Z,14Z)/18:1(9Z)/20:4(8Z,11Z,14Z,17Z)); TG(20:4(5Z,8Z,11Z,14Z)/18:1(9Z)/O-18:0); TG(20:4(5Z,8Z,11Z,14Z)/20:1(11Z)/20:4(5Z,8Z,11Z,14Z)); TG(20:4(5Z,8Z,11Z,14Z)/20:1(11Z)/22:2(13Z,16Z)); TG(20:4(5Z,8Z,11Z,14Z)/20:1(11Z)/22:4(7Z,10Z,13Z,16Z)); TG(20:4(5Z,8Z,11Z,14Z)/20:1(11Z)/22:5(4Z,7Z,10Z,13Z,16Z)); TG(20:4(5Z,8Z,11Z,14Z)/20:1(11Z)/18:3(9Z,12Z,15Z)); TG(20:4(5Z,8Z,11Z,14Z)/20:1(11Z)/18:4(6Z,9Z,12Z,15Z)); TG(20:4(5Z,8Z,11Z,14Z)/20:1(11Z)/20:4(8Z,11Z,14Z,17Z)); TG(20:4(5Z,8Z,11Z,14Z)/20:1(11Z)/20:5(5Z,8Z,11Z,14Z,17Z)); TG(20:4(5Z,8Z,11Z,14Z)/20:1(11Z)/22:5(7Z,10Z,13Z,16Z,19Z)); TG(20:4(5Z,8Z,11Z,14Z)/20:1(11Z)/22:6(4Z,7Z,10Z,13Z,16Z,19Z)); TG(20:4(5Z,8Z,11Z,14Z)/20:1(11Z)/O-18:0); TG(20:4(5Z,8Z,11Z,14Z)/20:3(5Z,8Z,11Z)/20:4(5Z,8Z,11Z,14Z)); TG(20:4(5Z,8Z,11Z,14Z)/20:3(5Z,8Z,11Z)/22:2(13Z,16Z)); TG(20:4(5Z,8Z,11Z,14Z)/20:3(5Z,8Z,11Z)/22:4(7Z,10Z,13Z,16Z)); TG(20:4(5Z,8Z,11Z,14Z)/20:3(5Z,8Z,11Z)/22:5(4Z,7Z,10Z,13Z,16Z)); TG(20:4(5Z,8Z,11Z,14Z)/20:3(5Z,8Z,11Z)/18:3(9Z,12Z,15Z)); TG(20:4(5Z,8Z,11Z,14Z)/20:3(5Z,8Z,11Z)/18:4(6Z,9Z,12Z,15Z)); TG(20:4(5Z,8Z,11Z,14Z)/20:3(5Z,8Z,11Z)/20:4(8Z,11Z,14Z,17Z)); TG(20:4(5Z,8Z,11Z,14Z)/20:3(5Z,8Z,11Z)/20:5(5Z,8Z,11Z,14Z,17Z)); TG(20:4(5Z,8Z,11Z,14Z)/20:3(5Z,8Z,11Z)/22:5(7Z,10Z,13Z,16Z,19Z)); TG(20:4(5Z,8Z,11Z,14Z)/20:3(5Z,8Z,11Z)/22:6(4Z,7Z,10Z,13Z,16Z,19Z)); TG(20:4(5Z,8Z,11Z,14Z)/20:3(5Z,8Z,11Z)/O-18:0); TG(20:4(5Z,8Z,11Z,14Z)/22:1(13Z)/20:4(5Z,8Z,11Z,14Z)); TG(20:4(5Z,8Z,11Z,14Z)/22:1(13Z)/22:2(13Z,16Z)); TG(20:4(5Z,8Z,11Z,14Z)/22:1(13Z)/22:4(7Z,10Z,13Z,16Z)); TG(20:4(5Z,8Z,11Z,14Z)/22:1(13Z)/22:5(4Z,7Z,10Z,13Z,16Z)); TG(20:4(5Z,8Z,11Z,14Z)/22:1(13Z)/18:3(9Z,12Z,15Z)); TG(20:4(5Z,8Z,11Z,14Z)/22:1(13Z)/18:4(6Z,9Z,12Z,15Z)); TG(20:4(5Z,8Z,11Z,14Z)/22:1(13Z)/20:4(8Z,11Z,14Z,17Z)); TG(20:4(5Z,8Z,11Z,14Z)/22:1(13Z)/20:5(5Z,8Z,11Z,14Z,17Z)); TG(20:4(5Z,8Z,11Z,14Z)/22:1(13Z)/22:5(7Z,10Z,13Z,16Z,19Z)); TG(20:4(5Z,8Z,11Z,14Z)/22:1(13Z)/22:6(4Z,7Z,10Z,13Z,16Z,19Z)); TG(20:4(5Z,8Z,11Z,14Z)/22:1(13Z)/O-18:0); TG(20:4(5Z,8Z,11Z,14Z)/24:1(15Z)/20:4(5Z,8Z,11Z,14Z)); TG(20:4(5Z,8Z,11Z,14Z)/24:1(15Z)/22:2(13Z,16Z)); TG(20:4(5Z,8Z,11Z,14Z)/24:1(15Z)/22:4(7Z,10Z,13Z,16Z)); TG(20:4(5Z,8Z,11Z,14Z)/24:1(15Z)/22:5(4Z,7Z,10Z,13Z,16Z)); TG(20:4(5Z,8Z,11Z,14Z)/24:1(15Z)/18:3(9Z,12Z,15Z)); TG(20:4(5Z,8Z,11Z,14Z)/24:1(15Z)/18:4(6Z,9Z,12Z,15Z)); TG(20:4(5Z,8Z,11Z,14Z)/24:1(15Z)/20:4(8Z,11Z,14Z,17Z)); TG(20:4(5Z,8Z,11Z,14Z)/24:1(15Z)/20:5(5Z,8Z,11Z,14Z,17Z)); TG(20:4(5Z,8Z,11Z,14Z)/24:1(15Z)/22:5(7Z,10Z,13Z,16Z,19Z)); TG(20:4(5Z,8Z,11Z,14Z)/24:1(15Z)/22:6(4Z,7Z,10Z,13Z,16Z,19Z)); TG(20:4(5Z,8Z,11Z,14Z)/24:1(15Z)/O-18:0); TG(20:4(5Z,8Z,11Z,14Z)/18:2(9Z,12Z)/20:4(5Z,8Z,11Z,14Z)); TG(20:4(5Z,8Z,11Z,14Z)/18:2(9Z,12Z)/22:2(13Z,16Z)); TG(20:4(5Z,8Z,11Z,14Z)/18:2(9Z,12Z)/22:4(7Z,10Z,13Z,16Z)); TG(20:4(5Z,8Z,11Z,14Z)/18:2(9Z,12Z)/22:5(4Z,7Z,10Z,13Z,16Z)); TG(20:4(5Z,8Z,11Z,14Z)/18:2(9Z,12Z)/18:4(6Z,9Z,12Z,15Z)); TG(20:4(5Z,8Z,11Z,14Z)/18:2(9Z,12Z)/20:4(8Z,11Z,14Z,17Z)); TG(20:4(5Z,8Z,11Z,14Z)/18:2(9Z,12Z)/O-18:0); TG(20:4(5Z,8Z,11Z,14Z)/18:3(6Z,9Z,12Z)/20:4(5Z,8Z,11Z,14Z)); TG(20:4(5Z,8Z,11Z,14Z)/18:3(6Z,9Z,12Z)/22:2(13Z,16Z)); TG(20:4(5Z,8Z,11Z,14Z)/18:3(6Z,9Z,12Z)/22:4(7Z,10Z,13Z,16Z)); TG(20:4(5Z,8Z,11Z,14Z)/18:3(6Z,9Z,12Z)/22:5(4Z,7Z,10Z,13Z,16Z)); TG(20:4(5Z,8Z,11Z,14Z)/18:3(6Z,9Z,12Z)/18:3(9Z,12Z,15Z)); TG(20:4(5Z,8Z,11Z,14Z)/18:3(6Z,9Z,12Z)/18:4(6Z,9Z,12Z,15Z)); TG(20:4(5Z,8Z,11Z,14Z)/18:3(6Z,9Z,12Z)/20:4(8Z,11Z,14Z,17Z)); TG(20:4(5Z,8Z,11Z,14Z)/18:3(6Z,9Z,12Z)/20:5(5Z,8Z,11Z,14Z,17Z)); TG(20:4(5Z,8Z,11Z,14Z)/18:3(6Z,9Z,12Z)/22:5(7Z,10Z,13Z,16Z,19Z)); TG(20:4(5Z,8Z,11Z,14Z)/18:3(6Z,9Z,12Z)/22:6(4Z,7Z,10Z,13Z,16Z,19Z)); TG(20:4(5Z,8Z,11Z,14Z)/18:3(6Z,9Z,12Z)/O-18:0); TG(20:4(5Z,8Z,11Z,14Z)/20:2n6/20:4(5Z,8Z,11Z,14Z))